AGORA2 Escherichia coli KTE2: Transport, periplasmatic (part 4 of 6)
Organism: Escherichia coli KTE2
1153 reactions.

- ATP [cytosol] + Glycyl-L-aspartate [periplasm] + H2O [cytosol] → ADP [cytosol] + Glycyl-L-aspartate [cytosol] + H+ [cytosol] + phosphate [cytosol]. Glycyl-L-aspartate transport via ABC system, periplasmatic, no gene assigned.
- glycine betaine [extracellular space] ⇌ glycine betaine [periplasm]. glycine betaine diffusion extracellular to periplasm, no gene assigned.
- ATP [cytosol] + glycine betaine [periplasm] + H2O [cytosol] → ADP [cytosol] + glycine betaine [cytosol] + H+ [cytosol] + phosphate [cytosol]. Glycine betaine transport via ABC system, periplasmatic, no gene assigned.
- glycine betaine [periplasm] + H+ [periplasm] ⇌ glycine betaine [cytosol] + H+ [cytosol]. Glycine betaine transport via proton symport, reversible, periplasmatic, no gene assigned.
- Glycerol 3-phosphate [extracellular space] ⇌ Glycerol 3-phosphate [periplasm]. Glycerol 3-phosphate diffusion extracellular to periplasm, no gene assigned.
- ATP [cytosol] + Glycerol 3-phosphate [periplasm] + H2O [cytosol] → ADP [cytosol] + Glycerol 3-phosphate [cytosol] + H+ [cytosol] + phosphate [cytosol]. sn-Glycerol 3-phosphate transport via ABC system, periplasmatic (EC 3.6.3.20), no gene assigned.
- Glycerol 3-phosphate [periplasm] + H+ [periplasm] → Glycerol 3-phosphate [cytosol] + H+ [cytosol]. glycerol-3-phosphate transport in via proton symport irreversible, periplasmatic, no gene assigned.
- Gly-Cys [extracellular space] ⇌ Gly-Cys [periplasm]. Gly-Cys diffusion extracellular to periplasm, no gene assigned.
- ATP [cytosol] + Gly-Cys [periplasm] + H2O [cytosol] → ADP [cytosol] + Gly-Cys [cytosol] + H+ [cytosol] + phosphate [cytosol]. Gly-Cys ABC transporter, periplasmatic, no gene assigned.
- Glycerol [extracellular space] ⇌ Glycerol [periplasm]. Glycerol diffusion extracellular to periplasm, no gene assigned.
- Glycerol [cytosol] ⇌ Glycerol [periplasm]. Glycerol Transport via Channel, periplasmatic, no gene assigned.
- Glycyl-L-glutamine [extracellular space] ⇌ Glycyl-L-glutamine [periplasm]. Glycyl-L-glutamine diffusion extracellular to periplasm, no gene assigned.
- ATP [cytosol] + Glycyl-L-glutamine [periplasm] + H2O [cytosol] → ADP [cytosol] + Glycyl-L-glutamine [cytosol] + H+ [cytosol] + phosphate [cytosol]. Glycyl-L-glutamine transport via ABC system, periplasmatic, no gene assigned.
- Glycyl-L-glutamate [extracellular space] ⇌ Glycyl-L-glutamate [periplasm]. Glycyl-L-glutamate diffusion extracellular to periplasm, no gene assigned.
- ATP [cytosol] + Glycyl-L-glutamate [periplasm] + H2O [cytosol] → ADP [cytosol] + Glycyl-L-glutamate [cytosol] + H+ [cytosol] + phosphate [cytosol]. Glycyl-L-glutamate transport via ABC system, periplasmatic, no gene assigned.
- Glycylleucine [extracellular space] ⇌ Glycylleucine [periplasm]. Glycylleucine diffusion extracellular to periplasm, no gene assigned.
- Glycylleucine [periplasm] + H+ [periplasm] → Glycylleucine [cytosol] + H+ [cytosol]. Transport of Glycylleucine by the Apical Pept1 Amino Acid Transporters, periplasmatic, no gene assigned.
- Glycyl-L-methionine [extracellular space] ⇌ Glycyl-L-methionine [periplasm]. Glycyl-L-methionine diffusion extracellular to periplasm, no gene assigned.
- ATP [cytosol] + Glycyl-L-methionine [periplasm] + H2O [cytosol] → ADP [cytosol] + Glycyl-L-methionine [cytosol] + H+ [cytosol] + phosphate [cytosol]. Glycyl-L-methionine transport via ABC system, periplasmatic, no gene assigned.
- Glycylphenylalanine [extracellular space] ⇌ Glycylphenylalanine [periplasm]. Glycylphenylalanine diffusion extracellular to periplasm, no gene assigned.
- ATP [cytosol] + Glycylphenylalanine [periplasm] + H2O [cytosol] → ADP [cytosol] + Glycylphenylalanine [cytosol] + H+ [cytosol] + phosphate [cytosol]. Glycyl-L-phenylalanine transport via ABC system, periplasmatic, no gene assigned.
- Glycylproline [extracellular space] ⇌ Glycylproline [periplasm]. Glycylproline diffusion extracellular to periplasm, no gene assigned.
- ATP [cytosol] + Glycylproline [periplasm] + H2O [cytosol] → ADP [cytosol] + Glycylproline [cytosol] + H+ [cytosol] + phosphate [cytosol]. Glycyl-L-proline transport via ABC system, periplasmatic, no gene assigned.
- Glycyl-L-tyrosine [extracellular space] ⇌ Glycyl-L-tyrosine [periplasm]. Glycyl-L-tyrosine diffusion extracellular to periplasm, no gene assigned.
- ATP [cytosol] + Glycyl-L-tyrosine [periplasm] + H2O [cytosol] → ADP [cytosol] + Glycyl-L-tyrosine [cytosol] + H+ [cytosol] + phosphate [cytosol]. Glycyl-L-tyrosine transport via ABC system, periplasmatic, no gene assigned.
- Glycine [extracellular space] ⇌ Glycine [periplasm]. Glycine diffusion extracellular to periplasm, no gene assigned.
- Glycine [periplasm] + H+ [periplasm] ⇌ Glycine [cytosol] + H+ [cytosol]. Glycine Reversible Transport via Proton Symport, periplasmatic, no gene assigned.
- Gemfibrozil 1-O-Beta-Glucuronide [extracellular space] ⇌ Gemfibrozil 1-O-Beta-Glucuronide [periplasm]. Gemfibrozil 1-O-Beta-Glucuronide diffusion extracellular to periplasm, no gene assigned.
- Gemfibrozil 1-O-Beta-Glucuronide [periplasm] + H+ [periplasm] → Gemfibrozil 1-O-Beta-Glucuronide [cytosol] + H+ [cytosol]. Glucuronate transport in via proton symport Gemfibrozil 1-O-Beta-Glucuronide, periplasmatic, no gene assigned.
- M3 Glucuronide [extracellular space] ⇌ M3 Glucuronide [periplasm]. M3 Glucuronide diffusion extracellular to periplasm, no gene assigned.
- M3 Glucuronide [periplasm] + H+ [periplasm] → M3 Glucuronide [cytosol] + H+ [cytosol]. Glucuronate transport in via proton symport M3 Glucuronide, periplasmatic, no gene assigned.
- Gemfibrozil M3 (Benzoic Acid Metabolite) [cytosol] → Gemfibrozil M3 (Benzoic Acid Metabolite) [periplasm]. beta-glucuronidase reaction product export Gemfibrozil M3 (Benzoic Acid Metabolite), periplasmatic, no gene assigned.
- Gemfibrozil M3 (Benzoic Acid Metabolite) [extracellular space] ⇌ Gemfibrozil M3 (Benzoic Acid Metabolite) [periplasm]. Gemfibrozil M3 (Benzoic Acid Metabolite) diffusion extracellular to periplasm, no gene assigned.
- M2 Glucuronide [extracellular space] ⇌ M2 Glucuronide [periplasm]. M2 Glucuronide diffusion extracellular to periplasm, no gene assigned.
- M2 Glucuronide [periplasm] + H+ [periplasm] → M2 Glucuronide [cytosol] + H+ [cytosol]. Glucuronate transport in via proton symport M2 Glucuronide, periplasmatic, no gene assigned.
- Gemfibrozil M2 (Benzyl Alcohol Metabolite) [cytosol] → Gemfibrozil M2 (Benzyl Alcohol Metabolite) [periplasm]. beta-glucuronidase reaction product export Gemfibrozil M2 (Benzyl Alcohol Metabolite), periplasmatic, no gene assigned.
- Gemfibrozil M2 (Benzyl Alcohol Metabolite) [extracellular space] ⇌ Gemfibrozil M2 (Benzyl Alcohol Metabolite) [periplasm]. Gemfibrozil M2 (Benzyl Alcohol Metabolite) diffusion extracellular to periplasm, no gene assigned.
- M1 Glucuronide [extracellular space] ⇌ M1 Glucuronide [periplasm]. M1 Glucuronide diffusion extracellular to periplasm, no gene assigned.
- M1 Glucuronide [periplasm] + H+ [periplasm] → M1 Glucuronide [cytosol] + H+ [cytosol]. Glucuronate transport in via proton symport M1 Glucuronide, periplasmatic, no gene assigned.
- Gemfibrozil M1 (4-Ring Hydroxylated Metabolite) [cytosol] → Gemfibrozil M1 (4-Ring Hydroxylated Metabolite) [periplasm]. beta-glucuronidase reaction product export Gemfibrozil M1 (4-Ring Hydroxylated Metabolite), periplasmatic, no gene assigned.
- Gemfibrozil M1 (4-Ring Hydroxylated Metabolite) [extracellular space] ⇌ Gemfibrozil M1 (4-Ring Hydroxylated Metabolite) [periplasm]. Gemfibrozil M1 (4-Ring Hydroxylated Metabolite) diffusion extracellular to periplasm, no gene assigned.
- Gemfibrozil [cytosol] → Gemfibrozil [periplasm]. beta-glucuronidase reaction product export Gemfibrozil, periplasmatic, no gene assigned.
- Gemfibrozil [extracellular space] ⇌ Gemfibrozil [periplasm]. Gemfibrozil diffusion extracellular to periplasm, no gene assigned.
- Guanosine [extracellular space] ⇌ Guanosine [periplasm]. Guanosine diffusion extracellular to periplasm, no gene assigned.
- Guanosine [periplasm] + H+ [periplasm] ⇌ Guanosine [cytosol] + H+ [cytosol]. Guanosine Transport in via Proton Symport Reversible, periplasmatic, no gene assigned.
- glucuronide-thiomethyl-acetaminophen conjugate [extracellular space] ⇌ glucuronide-thiomethyl-acetaminophen conjugate [periplasm]. glucuronide-thiomethyl-acetaminophen conjugate diffusion extracellular to periplasm, no gene assigned.
- glucuronide-thiomethyl-acetaminophen conjugate [periplasm] + H+ [periplasm] → glucuronide-thiomethyl-acetaminophen conjugate [cytosol] + H+ [cytosol]. Glucuronate transport in via proton symport glucuronide-thiomethyl-acetaminophen conjugate, periplasmatic, no gene assigned.
- H2O [extracellular space] ⇌ H2O [periplasm]. Water diffusion extracellular to periplasm, no gene assigned.
- H2O [periplasm] ⇌ H2O [cytosol]. H2O Transport via Diffusion, periplasmatic, no gene assigned.
- Hydrogen [cytosol] ⇌ Hydrogen [periplasm]. hydrogen transport, periplasmatic, no gene assigned.
- Hydrogen [extracellular space] ⇌ Hydrogen [periplasm]. Hydrogen diffusion extracellular to periplasm, no gene assigned.
- Hexadecanoate (n-C16:0) [extracellular space] ⇌ Hexadecanoate (n-C16:0) [periplasm]. Hexadecanoate (n-C16:0) diffusion extracellular to periplasm, no gene assigned.
- H+ [periplasm] + Hexadecanoate (n-C16:0) [periplasm] → H+ [cytosol] + Hexadecanoate (n-C16:0) [cytosol]. Hexadecanoate transport via proton symport, periplasmatic, no gene assigned.
- hexanesulfonate [extracellular space] ⇌ hexanesulfonate [periplasm]. hexanesulfonate diffusion extracellular to periplasm, no gene assigned.
- ATP [cytosol] + H2O [cytosol] + hexanesulfonate [periplasm] → ADP [cytosol] + H+ [cytosol] + hexanesulfonate [cytosol] + phosphate [cytosol]. hexanesulfonate transport via ABC system, periplasmatic, no gene assigned.
- ATP [cytosol] + H2O [cytosol] + Hg2+ [cytosol] → ADP [cytosol] + H+ [cytosol] + Hg2+ [periplasm] + phosphate [cytosol]. Mercury (Hg+2) ABC transporter, periplasmatic, no gene assigned.
- Hg2+ [extracellular space] ⇌ Hg2+ [periplasm]. Hg2+ diffusion extracellular to periplasm, no gene assigned.
- L-histidine [extracellular space] ⇌ L-histidine [periplasm]. L-histidine diffusion extracellular to periplasm, no gene assigned.
- L-histidine [cytosol] ⇌ L-histidine [periplasm]. Transport of L-Histidine by Y+ Transporter, periplasmatic, no gene assigned.
- ATP [cytosol] + H2O [cytosol] + L-histidine [periplasm] → ADP [cytosol] + H+ [cytosol] + L-histidine [cytosol] + phosphate [cytosol]. L-histidine transport via ABC system, periplasmatic (EC 3.6.3.21), no gene assigned.
- H+ [periplasm] + L-histidine [periplasm] → H+ [cytosol] + L-histidine [cytosol]. L histidine transport in via proton symport, periplasmatic, no gene assigned.
- Hesperetin 3,7-Diglucuronide [extracellular space] ⇌ Hesperetin 3,7-Diglucuronide [periplasm]. Hesperetin 3,7-Diglucuronide diffusion extracellular to periplasm, no gene assigned.
- H+ [periplasm] + Hesperetin 3,7-Diglucuronide [periplasm] → H+ [cytosol] + Hesperetin 3,7-Diglucuronide [cytosol]. Glucuronate transport in via proton symport Hesperetin 3 7-Diglucuronide, periplasmatic, no gene assigned.
- Hesperetin 3-O-Glucuronide 7-Sulfate [extracellular space] ⇌ Hesperetin 3-O-Glucuronide 7-Sulfate [periplasm]. Hesperetin 3-O-Glucuronide 7-Sulfate diffusion extracellular to periplasm, no gene assigned.
- H+ [periplasm] + Hesperetin 3-O-Glucuronide 7-Sulfate [periplasm] → H+ [cytosol] + Hesperetin 3-O-Glucuronide 7-Sulfate [cytosol]. Glucuronate transport in via proton symport Hesperetin 3-O-Glucuronide 7-Sulfate, periplasmatic, no gene assigned.
- Hesperetin 3-O-Glucuronide (Aglycone Of Hesperidin) [extracellular space] ⇌ Hesperetin 3-O-Glucuronide (Aglycone Of Hesperidin) [periplasm]. Hesperetin 3-O-Glucuronide (Aglycone Of Hesperidin) diffusion extracellular to periplasm, no gene assigned.
- H+ [periplasm] + Hesperetin 3-O-Glucuronide (Aglycone Of Hesperidin) [periplasm] → H+ [cytosol] + Hesperetin 3-O-Glucuronide (Aglycone Of Hesperidin) [cytosol]. Glucuronate transport in via proton symport Hesperetin 3-O-Glucuronide (Aglycone Of Hesperidin), periplasmatic, no gene assigned.
- Hesperetin 3-O-Glucuronide (Aglycone Of Hesperidin) [cytosol] → Hesperetin 3-O-Glucuronide (Aglycone Of Hesperidin) [periplasm]. beta-glucuronidase reaction product export Hesperetin 3-O-Glucuronide (Aglycone Of Hesperidin), periplasmatic, no gene assigned.
- Hesperetin 3-O-Sulfate [cytosol] → Hesperetin 3-O-Sulfate [periplasm]. beta-glucuronidase reaction product export Hesperetin 3-O-Sulfate, periplasmatic, no gene assigned.
- Hesperetin 3-O-Sulfate [extracellular space] ⇌ Hesperetin 3-O-Sulfate [periplasm]. Hesperetin 3-O-Sulfate diffusion extracellular to periplasm, no gene assigned.
- Hesperetin 7-O-Glucuronide 3-Sulfate [extracellular space] ⇌ Hesperetin 7-O-Glucuronide 3-Sulfate [periplasm]. Hesperetin 7-O-Glucuronide 3-Sulfate diffusion extracellular to periplasm, no gene assigned.
- H+ [periplasm] + Hesperetin 7-O-Glucuronide 3-Sulfate [periplasm] → H+ [cytosol] + Hesperetin 7-O-Glucuronide 3-Sulfate [cytosol]. Glucuronate transport in via proton symport Hesperetin 7-O-Glucuronide 3-Sulfate, periplasmatic, no gene assigned.
- Hesperetin 7-O-Glucuronide (Aglycone Of Hesperidin) [extracellular space] ⇌ Hesperetin 7-O-Glucuronide (Aglycone Of Hesperidin) [periplasm]. Hesperetin 7-O-Glucuronide (Aglycone Of Hesperidin) diffusion extracellular to periplasm, no gene assigned.
- H+ [periplasm] + Hesperetin 7-O-Glucuronide (Aglycone Of Hesperidin) [periplasm] → H+ [cytosol] + Hesperetin 7-O-Glucuronide (Aglycone Of Hesperidin) [cytosol]. Glucuronate transport in via proton symport Hesperetin 7-O-Glucuronide (Aglycone Of Hesperidin), periplasmatic, no gene assigned.
- Hesperetin 7-O-Glucuronide (Aglycone Of Hesperidin) [cytosol] → Hesperetin 7-O-Glucuronide (Aglycone Of Hesperidin) [periplasm]. beta-glucuronidase reaction product export Hesperetin 7-O-Glucuronide (Aglycone Of Hesperidin), periplasmatic, no gene assigned.
- Hesperetin 7-O-Sulfate [cytosol] → Hesperetin 7-O-Sulfate [periplasm]. beta-glucuronidase reaction product export Hesperetin 7-O-Sulfate, periplasmatic, no gene assigned.
- Hesperetin 7-O-Sulfate [extracellular space] ⇌ Hesperetin 7-O-Sulfate [periplasm]. Hesperetin 7-O-Sulfate diffusion extracellular to periplasm, no gene assigned.
- Hesperetin [cytosol] → Hesperetin [periplasm]. beta-glucuronidase reaction product export Hesperetin, periplasmatic, no gene assigned.
- Hesperetin [extracellular space] ⇌ Hesperetin [periplasm]. Hesperetin diffusion extracellular to periplasm, no gene assigned.
- Hypoxanthine [extracellular space] ⇌ Hypoxanthine [periplasm]. Hypoxanthine diffusion extracellular to periplasm, no gene assigned.
- Hypoxanthine [periplasm] → Hypoxanthine [cytosol]. Hypoxanthine transport irreversible, periplasmatic, no gene assigned.
- H+ [extracellular space] ⇌ H+ [periplasm]. proton diffusion extracellular to periplasm, no gene assigned.
- ibuprofen acyl glucuronide [extracellular space] ⇌ ibuprofen acyl glucuronide [periplasm]. ibuprofen acyl glucuronide diffusion extracellular to periplasm, no gene assigned.
- H+ [periplasm] + ibuprofen acyl glucuronide [periplasm] → H+ [cytosol] + ibuprofen acyl glucuronide [cytosol]. Glucuronate transport in via proton symport ibuprofen acyl glucuronide, periplasmatic, no gene assigned.
- ibuprofen-S [cytosol] → ibuprofen-S [periplasm]. beta-glucuronidase reaction product export ibuprofen-S, periplasmatic, no gene assigned.
- ibuprofen-S [extracellular space] ⇌ ibuprofen-S [periplasm]. ibuprofen-S diffusion extracellular to periplasm, no gene assigned.
- L-Idonate [extracellular space] ⇌ L-Idonate [periplasm]. L-Idonate diffusion extracellular to periplasm, no gene assigned.
- H+ [periplasm] + L-Idonate [periplasm] ⇌ H+ [cytosol] + L-Idonate [cytosol]. L-idonate transport via proton symport, reversible, periplasmatic (EC 3.6.3), no gene assigned.
- L-isoleucine [extracellular space] ⇌ L-isoleucine [periplasm]. L-isoleucine diffusion extracellular to periplasm, no gene assigned.
- ATP [cytosol] + H2O [cytosol] + L-isoleucine [periplasm] → ADP [cytosol] + H+ [cytosol] + L-isoleucine [cytosol] + phosphate [cytosol]. L-isoleucine transport via ABC system, periplasmatic, no gene assigned.
- H+ [periplasm] + L-isoleucine [periplasm] ⇌ H+ [cytosol] + L-isoleucine [cytosol]. L-isoleucine reversible transport via proton symport, periplasmatic, no gene assigned.
- Indomethacin Glucuronide [extracellular space] ⇌ Indomethacin Glucuronide [periplasm]. Indomethacin Glucuronide diffusion extracellular to periplasm, no gene assigned.
- H+ [periplasm] + Indomethacin Glucuronide [periplasm] → H+ [cytosol] + Indomethacin Glucuronide [cytosol]. Glucuronate transport in via proton symport Indomethacin Glucuronide, periplasmatic, no gene assigned.
- Indomethacin [cytosol] → Indomethacin [periplasm]. beta-glucuronidase reaction product export Indomethacin, periplasmatic, no gene assigned.
- Indomethacin [extracellular space] ⇌ Indomethacin [periplasm]. Indomethacin diffusion extracellular to periplasm, no gene assigned.
- indole-3-acetate [extracellular space] ⇌ indole-3-acetate [periplasm]. indole-3-acetate diffusion extracellular to periplasm, no gene assigned.
- H+ [periplasm] + indole-3-acetate [periplasm] ⇌ H+ [cytosol] + indole-3-acetate [cytosol]. Indole-3-acetate transport in via proton symport reversible, periplasmatic, no gene assigned.
- Indole [extracellular space] ⇌ Indole [periplasm]. Indole diffusion extracellular to periplasm, no gene assigned.
- H+ [periplasm] + Indole [periplasm] ⇌ H+ [cytosol] + Indole [cytosol]. Indole transport via proton symport, reversible, periplasmatic, no gene assigned.
- Inosine [extracellular space] ⇌ Inosine [periplasm]. Inosine diffusion extracellular to periplasm, no gene assigned.
- H+ [periplasm] + Inosine [periplasm] ⇌ H+ [cytosol] + Inosine [cytosol]. Inosine Transport in via Proton Symport, Reversible, periplasmatic, no gene assigned.
- Indanyl Glucuronide M1 [extracellular space] ⇌ Indanyl Glucuronide M1 [periplasm]. Indanyl Glucuronide M1 diffusion extracellular to periplasm, no gene assigned.
- H+ [periplasm] + Indanyl Glucuronide M1 [periplasm] → H+ [cytosol] + Indanyl Glucuronide M1 [cytosol]. Glucuronate transport in via proton symport Indanyl Glucuronide M1, periplasmatic, no gene assigned.
- Indinavir [cytosol] → Indinavir [periplasm]. beta-glucuronidase reaction product export Indinavir, periplasmatic, no gene assigned.
- Indinavir [extracellular space] ⇌ Indinavir [periplasm]. Indinavir diffusion extracellular to periplasm, no gene assigned.
- Isethionic acid [extracellular space] ⇌ Isethionic acid [periplasm]. Isethionic acid diffusion extracellular to periplasm, no gene assigned.
- ATP [cytosol] + H2O [cytosol] + Isethionic acid [periplasm] → ADP [cytosol] + H+ [cytosol] + Isethionic acid [cytosol] + phosphate [cytosol]. isethionate transport via ABC system, periplasmatic, no gene assigned.
- Isoniazid [extracellular space] ⇌ Isoniazid [periplasm]. Isoniazid diffusion extracellular to periplasm, no gene assigned.
- Isoniazid [periplasm] ⇌ Isoniazid [cytosol]. Isoniazid permease, periplasmatic, no gene assigned.
- Isosorbide 5-Mononitrate 2-Beta-D-Glucuronide [extracellular space] ⇌ Isosorbide 5-Mononitrate 2-Beta-D-Glucuronide [periplasm]. Isosorbide 5-Mononitrate 2-Beta-D-Glucuronide diffusion extracellular to periplasm, no gene assigned.
- H+ [periplasm] + Isosorbide 5-Mononitrate 2-Beta-D-Glucuronide [periplasm] → H+ [cytosol] + Isosorbide 5-Mononitrate 2-Beta-D-Glucuronide [cytosol]. Glucuronate transport in via proton symport Isosorbide 5-Mononitrate 2-Beta-D-Glucuronide, periplasmatic, no gene assigned.
- Isosorbide 5-Mononitrate [cytosol] → Isosorbide 5-Mononitrate [periplasm]. beta-glucuronidase reaction product export Isosorbide 5-Mononitrate, periplasmatic, no gene assigned.
- Isosorbide 5-Mononitrate [extracellular space] ⇌ Isosorbide 5-Mononitrate [periplasm]. Isosorbide 5-Mononitrate  diffusion extracellular to periplasm, no gene assigned.
- Ketoprofen Glucuronide [extracellular space] ⇌ Ketoprofen Glucuronide [periplasm]. Ketoprofen Glucuronide diffusion extracellular to periplasm, no gene assigned.
- H+ [periplasm] + Ketoprofen Glucuronide [periplasm] → H+ [cytosol] + Ketoprofen Glucuronide [cytosol]. Glucuronate transport in via proton symport Ketoprofen Glucuronide, periplasmatic, no gene assigned.
- Ketoprofen (2-(3-Benzoylphenyl)Propionic Acid) [cytosol] → Ketoprofen (2-(3-Benzoylphenyl)Propionic Acid) [periplasm]. beta-glucuronidase reaction product export Ketoprofen (2-(3-Benzoylphenyl)Propionic Acid), periplasmatic, no gene assigned.
- Ketoprofen (2-(3-Benzoylphenyl)Propionic Acid) [extracellular space] ⇌ Ketoprofen (2-(3-Benzoylphenyl)Propionic Acid) [periplasm]. Ketoprofen (2-(3-Benzoylphenyl)Propionic Acid) diffusion extracellular to periplasm, no gene assigned.
- potassium [extracellular space] ⇌ potassium [periplasm]. potassium diffusion extracellular to periplasm, no gene assigned.
- potassium [periplasm] ⇌ potassium [cytosol]. potassium transport via uniport reversible (facilitated diffusion), periplasmatic, no gene assigned.
- H+ [periplasm] + potassium [cytosol] → H+ [cytosol] + potassium [periplasm]. potassium proton antiporter irreversible, periplasmatic, no gene assigned.
- Lactulose [extracellular space] ⇌ Lactulose [periplasm]. Lactulose diffusion extracellular to periplasm, no gene assigned.
- H+ [periplasm] + Lactulose [periplasm] ⇌ H+ [cytosol] + Lactulose [cytosol]. Lactulose transport via proton symport, periplasmatic, no gene assigned.
- D-lactate [extracellular space] ⇌ D-lactate [periplasm]. D-lactate diffusion extracellular to periplasm, no gene assigned.
- H+ [periplasm] + D-lactate [periplasm] ⇌ H+ [cytosol] + D-lactate [cytosol]. D-Lactate Transport via Proton Symport, periplasmatic, no gene assigned.
- L-lactate [extracellular space] ⇌ L-lactate [periplasm]. L-lactate diffusion extracellular to periplasm, no gene assigned.
- H+ [periplasm] + L-lactate [periplasm] ⇌ H+ [cytosol] + L-lactate [cytosol]. L-Lactate Reversible Transport via Proton Symport, periplasmatic, no gene assigned.
- Lactose [extracellular space] ⇌ Lactose [periplasm]. Lactose diffusion extracellular to periplasm, no gene assigned.
- ATP [cytosol] + H2O [cytosol] + Lactose [periplasm] → ADP [cytosol] + H+ [cytosol] + Lactose [cytosol] + phosphate [cytosol]. lactose transport via ABC system (import), periplasmatic, no gene assigned.
- H+ [periplasm] + Lactose [periplasm] ⇌ H+ [cytosol] + Lactose [cytosol]. Lactose transport via proton symport, periplasmatic, no gene assigned.
- L-cysteate(1-) [extracellular space] ⇌ L-cysteate(1-) [periplasm]. L-cysteate(1-) diffusion extracellular to periplasm, no gene assigned.
- L-cysteate(1-) [periplasm] + ATP [cytosol] + H2O [cytosol] → L-cysteate(1-) [cytosol] + ADP [cytosol] + H+ [cytosol] + phosphate [cytosol]. L-cysteate transport via ABC system, periplasmatic, no gene assigned.
- L-leucine [extracellular space] ⇌ L-leucine [periplasm]. L-leucine diffusion extracellular to periplasm, no gene assigned.
- ATP [cytosol] + H2O [cytosol] + L-leucine [periplasm] → ADP [cytosol] + H+ [cytosol] + L-leucine [cytosol] + phosphate [cytosol]. L-leucine transport via ABC system, periplasmatic, no gene assigned.
- H+ [periplasm] + L-leucine [periplasm] ⇌ H+ [cytosol] + L-leucine [cytosol]. L-leucine reversible transport via proton symport, periplasmatic, no gene assigned.
- Losartan-E3174/ losartan-M6 [cytosol] → Losartan-E3174/ losartan-M6 [periplasm]. beta-glucuronidase reaction product export Losartan-E3174/ losartan-M6, periplasmatic, no gene assigned.
- Losartan-E3174/ losartan-M6 [extracellular space] ⇌ Losartan-E3174/ losartan-M6 [periplasm]. Losartan-E3174/ losartan-M6 diffusion extracellular to periplasm, no gene assigned.
- Losartan-N1-glucuronide [extracellular space] ⇌ Losartan-N1-glucuronide [periplasm]. Losartan-N1-glucuronide diffusion extracellular to periplasm, no gene assigned.
- H+ [periplasm] + Losartan-N1-glucuronide [periplasm] → H+ [cytosol] + Losartan-N1-glucuronide [cytosol]. Glucuronate transport in via proton symport Losartan-N1-glucuronide, periplasmatic, no gene assigned.
- Losartan-M4 (glucuronide derivative) [extracellular space] ⇌ Losartan-M4 (glucuronide derivative) [periplasm]. Losartan-M4 (glucuronide derivative) diffusion extracellular to periplasm, no gene assigned.
- H+ [periplasm] + Losartan-M4 (glucuronide derivative) [periplasm] → H+ [cytosol] + Losartan-M4 (glucuronide derivative) [cytosol]. Glucuronate transport in via proton symport Losartan-M4 (glucuronide derivative), periplasmatic, no gene assigned.
- Losartan-N2-glucuronide / Losartan-M7 [extracellular space] ⇌ Losartan-N2-glucuronide / Losartan-M7 [periplasm]. Losartan-N2-glucuronide / Losartan-M7 diffusion extracellular to periplasm, no gene assigned.
- H+ [periplasm] + Losartan-N2-glucuronide / Losartan-M7 [periplasm] → H+ [cytosol] + Losartan-N2-glucuronide / Losartan-M7 [cytosol]. Glucuronate transport in via proton symport Losartan-N2-glucuronide / Losartan-M7, periplasmatic, no gene assigned.
- Losartan [cytosol] → Losartan [periplasm]. beta-glucuronidase reaction product export Losartan, periplasmatic, no gene assigned.
- Losartan [extracellular space] ⇌ Losartan [periplasm]. Losartan diffusion extracellular to periplasm, no gene assigned.
- Glycodeoxycholic Acid [extracellular space] ⇌ Glycodeoxycholic Acid [periplasm]. Glycodeoxycholic Acid diffusion extracellular to periplasm, no gene assigned.
- Maltohexaose [extracellular space] ⇌ Maltohexaose [periplasm]. Maltohexaose diffusion extracellular to periplasm, no gene assigned.
- ATP [cytosol] + H2O [cytosol] + Maltohexaose [periplasm] → ADP [cytosol] + H+ [cytosol] + Maltohexaose [cytosol] + phosphate [cytosol]. maltohexaose transport via ABC system, periplasmatic, no gene assigned.
- maltotriose [extracellular space] ⇌ maltotriose [periplasm]. maltotriose diffusion extracellular to periplasm, no gene assigned.
- ATP [cytosol] + H2O [cytosol] + maltotriose [periplasm] → ADP [cytosol] + H+ [cytosol] + maltotriose [cytosol] + phosphate [cytosol]. Maltotriose transport via ABC system, periplasmatic (EC 3.6.3), no gene assigned.
- Maltose [extracellular space] ⇌ Maltose [periplasm]. Maltose diffusion extracellular to periplasm, no gene assigned.
- ATP [cytosol] + H2O [cytosol] + Maltose [periplasm] → ADP [cytosol] + H+ [cytosol] + Maltose [cytosol] + phosphate [cytosol]. maltose transport via ABC system, periplasmatic (EC 3.6.3.19), no gene assigned.
- Maltose [periplasm] + Phosphoenolpyruvate [cytosol] → Maltose 6-phosphate [cytosol] + Pyruvate [cytosol]. maltose transport via PEP:Pyr PTS, periplasmatic, no gene assigned.
- L-malate [extracellular space] ⇌ L-malate [periplasm]. (S)-malate(2-) diffusion extracellular to periplasm, no gene assigned.
- 2 H+ [periplasm] + L-malate [periplasm] → 2 H+ [cytosol] + L-malate [cytosol]. Malate transport via proton symport (2 H), periplasmatic, no gene assigned.
- H+ [periplasm] + L-malate [periplasm] ⇌ H+ [cytosol] + L-malate [cytosol]. L-malate reversible transport via proton symport, periplasmatic, no gene assigned.
- D-Mannose 6-phosphate [extracellular space] ⇌ D-Mannose 6-phosphate [periplasm]. D-Mannose 6-phosphate diffusion extracellular to periplasm, no gene assigned.
- D-Mannose 6-phosphate [periplasm] + 2 phosphate [cytosol] → D-Mannose 6-phosphate [cytosol] + 2 phosphate [periplasm]. Mannose-6-phosphate transport via phosphate antiport, periplasmatic, no gene assigned.
- mannotriose (beta-1,4) [extracellular space] ⇌ mannotriose (beta-1,4) [periplasm]. mannotriose (beta-1,4) diffusion extracellular to periplasm, no gene assigned.
- ATP [cytosol] + H2O [cytosol] + mannotriose (beta-1,4) [periplasm] → ADP [cytosol] + H+ [cytosol] + mannotriose (beta-1,4) [cytosol] + phosphate [cytosol]. mannotriose transport via ABC transporter, periplasmatic, no gene assigned.
- D-Mannose [extracellular space] ⇌ D-Mannose [periplasm]. D-Mannose diffusion extracellular to periplasm, no gene assigned.
- ATP [cytosol] + H2O [cytosol] + D-Mannose [periplasm] → ADP [cytosol] + H+ [cytosol] + D-Mannose [cytosol] + phosphate [cytosol]. mannose transport via ABC transporter, periplasmatic, no gene assigned.
- D-Mannose [periplasm] + Phosphoenolpyruvate [cytosol] → D-Mannose 6-phosphate [cytosol] + Pyruvate [cytosol]. D-mannose transport via PEP:Pyr PTS, periplasmatic, no gene assigned.
- Midazolam-Glucuronide [extracellular space] ⇌ Midazolam-Glucuronide [periplasm]. Midazolam-Glucuronide diffusion extracellular to periplasm, no gene assigned.
- H+ [periplasm] + Midazolam-Glucuronide [periplasm] → H+ [cytosol] + Midazolam-Glucuronide [cytosol]. Glucuronate transport in via proton symport Midazolam-glucuronide, periplasmatic, no gene assigned.
- Midazolam Glucuronide [extracellular space] ⇌ Midazolam Glucuronide [periplasm]. Midazolam Glucuronide diffusion extracellular to periplasm, no gene assigned.
- H+ [periplasm] + Midazolam Glucuronide [periplasm] → H+ [cytosol] + Midazolam Glucuronide [cytosol]. Glucuronate transport in via proton symport Midazolam Glucuronide, periplasmatic, no gene assigned.
- Midazolam [cytosol] → Midazolam [periplasm]. beta-glucuronidase reaction product export Midazolam, periplasmatic, no gene assigned.
- Midazolam [extracellular space] ⇌ Midazolam [periplasm]. Midazolam diffusion extracellular to periplasm, no gene assigned.
- Melibiose [extracellular space] ⇌ Melibiose [periplasm]. Melibiose diffusion extracellular to periplasm, no gene assigned.
- H+ [periplasm] + Melibiose [periplasm] ⇌ H+ [cytosol] + Melibiose [cytosol]. Melibiose transport in via symport, reversible, periplasmatic, no gene assigned.
- methanol [extracellular space] ⇌ methanol [periplasm]. methanol diffusion extracellular to periplasm, no gene assigned.
- methanol [periplasm] ⇌ methanol [cytosol]. Methanol Diffusion, periplasmatic, no gene assigned.
- L-methionyl-L-alanine [extracellular space] ⇌ L-methionyl-L-alanine [periplasm]. L-methionyl-L-alanine diffusion extracellular to periplasm, no gene assigned.
- ATP [cytosol] + H2O [cytosol] + L-methionyl-L-alanine [periplasm] → ADP [cytosol] + H+ [cytosol] + L-methionyl-L-alanine [cytosol] + phosphate [cytosol]. L-methionyl-L-alanine transport via ABC system, periplasmatic, no gene assigned.
- L-methionine-R-sulfoxide [extracellular space] ⇌ L-methionine-R-sulfoxide [periplasm]. L-methionine-R-sulfoxide diffusion extracellular to periplasm, no gene assigned.
- ATP [cytosol] + H2O [cytosol] + L-methionine-R-sulfoxide [periplasm] → ADP [cytosol] + H+ [cytosol] + L-methionine-R-sulfoxide [cytosol] + phosphate [cytosol]. L-methionine R-oxide transport via ABC system, periplasmatic, no gene assigned.
- L-Methionine Sulfoxide [extracellular space] ⇌ L-Methionine Sulfoxide [periplasm]. L-Methionine Sulfoxide diffusion extracellular to periplasm, no gene assigned.
- ATP [cytosol] + H2O [cytosol] + L-Methionine Sulfoxide [periplasm] → ADP [cytosol] + H+ [cytosol] + L-Methionine Sulfoxide [cytosol] + phosphate [cytosol]. L-methionine S-oxide transport via ABC system, periplasmatic, no gene assigned.
- D-Methionine [extracellular space] ⇌ D-Methionine [periplasm]. D-Methionine diffusion extracellular to periplasm, no gene assigned.
- ATP [cytosol] + H2O [cytosol] + D-Methionine [periplasm] → ADP [cytosol] + H+ [cytosol] + D-Methionine [cytosol] + phosphate [cytosol]. D-methionine transport via ABC system, periplasmatic, no gene assigned.
- L-methionine [extracellular space] ⇌ L-methionine [periplasm]. L-methionine diffusion extracellular to periplasm, no gene assigned.
- ATP [cytosol] + H2O [cytosol] + L-methionine [periplasm] → ADP [cytosol] + H+ [cytosol] + L-methionine [cytosol] + phosphate [cytosol]. L-methionine transport via ABC system, periplasmatic, no gene assigned.
- magnesium [extracellular space] ⇌ magnesium [periplasm]. magnesium diffusion extracellular to periplasm, no gene assigned.
- ATP [cytosol] + H2O [cytosol] + magnesium [periplasm] → ADP [cytosol] + H+ [cytosol] + magnesium [cytosol] + phosphate [cytosol]. magnesium transport via ABC system, periplasmatic, no gene assigned.
- magnesium [cytosol] ⇌ magnesium [periplasm]. magnesium transport in/out via permease (no H+), periplasmatic, no gene assigned.
- Misonidazole Glucuronide [extracellular space] ⇌ Misonidazole Glucuronide [periplasm]. Misonidazole Glucuronide diffusion extracellular to periplasm, no gene assigned.
- H+ [periplasm] + Misonidazole Glucuronide [periplasm] → H+ [cytosol] + Misonidazole Glucuronide [cytosol]. Glucuronate transport in via proton symport Misonidazole Glucuronide, periplasmatic, no gene assigned.
- Misonidazole [cytosol] → Misonidazole [periplasm]. beta-glucuronidase reaction product export Misonidazole, periplasmatic, no gene assigned.
- Misonidazole [extracellular space] ⇌ Misonidazole [periplasm]. Misonidazole diffusion extracellular to periplasm, no gene assigned.
- Menaquinone 8 [cytosol] ⇌ Menaquinone 8 [periplasm]. Menaquinone Secretion/ Uptake (Menaquinone 8), periplasmatic, no gene assigned.
- Menaquinone 8 [extracellular space] ⇌ Menaquinone 8 [periplasm]. Menaquinone 8 diffusion extracellular to periplasm, no gene assigned.
- Mn2+ [extracellular space] ⇌ Mn2+ [periplasm]. Mn2+ diffusion extracellular to periplasm, no gene assigned.
- ATP [cytosol] + H2O [cytosol] + Mn2+ [periplasm] → ADP [cytosol] + H+ [cytosol] + Mn2+ [cytosol] + phosphate [cytosol]. manganese transport via ABC system, periplasmatic, no gene assigned.
- H+ [periplasm] + Mn2+ [periplasm] → H+ [cytosol] + Mn2+ [cytosol]. manganese transport in via proton symport, periplasmatic, no gene assigned.